AGORA2 Ureaplasma urealyticum 4318: Pentose phosphate pathway
Organism: Ureaplasma urealyticum 4318
9 reactions and 10 genes.

1. 2-Deoxy-D-ribose-5-phosphate acetaldehyde-lyase (DRPAr), EC 4.1.2.4
   2-deoxy-D-ribose 5-phosphate(2-) <-> Acetaldehyde + Glyceraldehyde 3-phosphate  (cytosol)
   Genes: US7_RS0102510
   MetaNetX MNXR50871

2. Transaldolase (TALA), EC 2.2.1.2
   Glyceraldehyde 3-phosphate + Sedoheptulose 7-phosphate <-> D-Erythrose 4-phosphate + D-Fructose 6-phosphate  (cytosol)
   KEGG R01827; MetaNetX MNXR104715

3. Sedoheptulose 1,7-bisphosphate D-glyceraldehyde-3-phosphate-lyase (FBA3), EC 4.1.2.13
   Sedoheptulose 1,7-bisphosphate <-> Dihydroxyacetone phosphate + D-Erythrose 4-phosphate  (cytosol)
   Genes: US7_RS0102570
   MetaNetX MNXR2186

4. Transketolase (TKT2), EC 2.2.1.1
   D-Erythrose 4-phosphate + D-xylulose 5-phosphate(2-) <-> D-Fructose 6-phosphate + Glyceraldehyde 3-phosphate  (cytosol)
   Genes: 1161917.3.473_42.peg
   KEGG R01830; MetaNetX MNXR104869

5. Transketolase (TKT1), EC 2.2.1.1
   alpha-D-Ribose 5-phosphate + D-xylulose 5-phosphate(2-) <-> Glyceraldehyde 3-phosphate + Sedoheptulose 7-phosphate  (cytosol)
   Genes: 1161917.3.473_42.peg
   MetaNetX MNXR104868

6. ATPSedoheptulose 7-phosphate 1-phosphotransferase (PFK_3), EC 2.7.1.11
   ATP + Sedoheptulose 7-phosphate -> ADP + H+ + Sedoheptulose 1,7-bisphosphate  (cytosol)
   Genes: (US7_RS0101365 or WP_004025669.1) or US7_RS0100295
   MetaNetX MNXR4174

7. Phosphoribosylpyrophosphate Synthetase (PRPPS), EC 2.7.6.1
   ATP + alpha-D-Ribose 5-phosphate <-> AMP + H+ + 5-Phospho-alpha-D-ribose 1-diphosphate  (cytosol)
   Genes: WP_016829243.1 or US7_RS0101330
   MetaNetX MNXR103215

8. Ribose-5-Phosphate Isomerase (RPI), EC 5.3.1.6
   alpha-D-Ribose 5-phosphate <-> D-ribulose 5-phosphate(2-)  (cytosol)
   Genes: US7_RS0102640
   MetaNetX MNXR104084

9. Ribulose 5-Phosphate 3-Epimerase (RPE), EC 5.1.3.1
   D-ribulose 5-phosphate(2-) <-> D-xylulose 5-phosphate(2-)  (cytosol)
   Genes: US7_RS0103390
   KEGG R01529; MetaNetX MNXR104083

Genes: US7_RS0102510, US7_RS0102570, US7_RS0101365, WP_004025669.1, US7_RS0100295, WP_016829243.1, US7_RS0101330, US7_RS0103390, US7_RS0102640, 1161917.3.473_42.peg